One subsystem of dec_sp_cf (Porthmeus/MeMoMe), a genome-scale metabolic model of an organism or community that the file does not name: 7 reactions.

Boundary reactions, extracellular space, closed by default: Trichloromethane; chloroethene; Ethene.
Boundary reactions, extracellular space, leaves the system: Dichloromethane; Tetrachloroethene; 1,2-dichloroethene.
Boundary reactions, extracellular space, both ways: Trichloroethene.

Subsystem: (96) Exchange Reaction- Chlorinated organics